Reactions with no subsystem in Komagataella phaffii GS115 (part 48 of 117)
Subsystem of modelPP_COL (edkerk/pcSecYeastSpecies), a genome-scale metabolic model of Komagataella phaffii GS115. It holds 18080 reactions and 849 genes.

reaction | equation | compartment | EC | gene rule | PMID
PAS_chr3_0207 Misfolding | PAS_chr3_0207_folding -> PAS_chr3_0207_misfolding | nucleus | - | - | -
PAS_chr3_0207 Misfolding | PAS_chr3_0207_misfolding -> PAS_chr3_0207_subunit | nucleus | - | - | -
PAS_chr3_0212 folding into n | PAS_chr3_0212_peptide -> PAS_chr3_0212_folding | nucleus | - | - | -
PAS_chr3_0212 Misfolding | PAS_chr3_0212_folding -> PAS_chr3_0212_misfolding | nucleus | - | - | -
PAS_chr3_0212 Misfolding | PAS_chr3_0212_misfolding -> PAS_chr3_0212_subunit | nucleus | - | - | -
PAS_chr3_0240 folding into n | PAS_chr3_0240_peptide -> PAS_chr3_0240_folding | nucleus | - | - | -
PAS_chr3_0240 Misfolding | PAS_chr3_0240_folding -> PAS_chr3_0240_misfolding | nucleus | - | - | -
PAS_chr3_0240 Misfolding | PAS_chr3_0240_misfolding -> PAS_chr3_0240_subunit | nucleus | - | - | -
PAS_chr3_0268 folding into n | PAS_chr3_0268_peptide -> PAS_chr3_0268_folding | nucleus | - | - | -
PAS_chr3_0268 Misfolding | PAS_chr3_0268_folding -> PAS_chr3_0268_misfolding | nucleus | - | - | -
PAS_chr3_0268 Misfolding | PAS_chr3_0268_misfolding -> PAS_chr3_0268_subunit | nucleus | - | - | -
PAS_chr3_0290_degradation_misfolding_c | PAS_chr3_0290_misfolding -> PAS_chr3_0290_subunit | cytoplasm | - | - | -
r_PAS_chr3_0290_subunit_degradation | 340 H2O + 340 ATP + PAS_chr3_0290_subunit -> 340 H+ + 340 Phosphate + 7 L-Glutamine + 10 L-Glutamate + 340 ADP + 6 L-Methionine + 36 L-Serine + 14 L-Alanine + 9 L-Aspartate + 20 Glycine + 10 L-Asparagine + 20 L-Arginine + 2 L-Tryptophan + 13 L-Phenylalanine + 15 L-Lysine + 3 L-Tyrosine + 23 L-Threonine + 33 L-Leucine + 2 L-Histidine + 19 L-Valine + 12 L-Proline + 9 L-Isoleucine | cytoplasm | - | - | -
PAS chr3 0290 OG M1 M8 GLNG Golgi N linked glycosylation I sec Och1p complex | GDP-D-mannose + PAS_chr3_0290_OG_M1_M8 -> GDP + PAS_chr3_0290_OG_M1_M8_GNG_G1 | Golgi | - | - | -
PAS chr3 0290 OG M1 M8 GLNG Golgi N linked glycosylation II sec MPOLI complex | 1.8 GDP-D-mannose + PAS_chr3_0290_OG_M1_M8_GNG_G1 -> 1.8 GDP + PAS_chr3_0290_OG_M1_M8_GNG_G2 | Golgi | - | - | -
PAS chr3 0290 OG M1 M8 GLNG Golgi N linked glycosylation III sec MPoLII complex | 6 GDP-D-mannose + PAS_chr3_0290_OG_M1_M8_GNG_G2 -> 6 GDP + PAS_chr3_0290_OG_M1_M8_GNG_G3 | Golgi | - | - | -
PAS chr3 0290 OG M1 M8 GLNG Golgi N linked glycosylation II sec Mnn2pA complex | 0.2 GDP-D-mannose + PAS_chr3_0290_OG_M1_M8_GNG_G3 -> 0.2 GDP + PAS_chr3_0290_OG_M1_M8_GNG_G4 | Golgi | - | - | -
PAS chr3 0290 OG M1 M8 GNG G4 GLOG Golgi O linked manosylation I sec KTR complex | 6 GDP-D-mannose + PAS_chr3_0290_OG_M1_M8_GNG_G4 -> 6 GDP + PAS_chr3_0290_OG_M1_M8_GNG_G4_GOG_G1 | Golgi | - | - | -
PAS_chr3_0290_OG_M1_M8_GNG_G4_GOG_G1 Mature | PAS_chr3_0290_OG_M1_M8_GNG_G4_GOG_G1 -> PAS_chr3_0290_OG_M1_M8_GNG_G4_GOG_G1_mature | Golgi | - | - | -
PAS chr3 0290 OG M1 M8 GLNG Golgi N linked glycosylation II sec Mnn2pB complex | 0.2 GDP-D-mannose + PAS_chr3_0290_OG_M1_M8_GNG_G3 -> 0.2 GDP + PAS_chr3_0290_OG_M1_M8_GNG_G4 | Golgi | - | - | -
PAS chr3 0290 OG M1 M8 GLNG Golgi N linked glycosylation II sec Mnn2pC complex | 0.2 GDP-D-mannose + PAS_chr3_0290_OG_M1_M8_GNG_G3 -> 0.2 GDP + PAS_chr3_0290_OG_M1_M8_GNG_G4 | Golgi | - | - | -
PAS_chr3_0344 folding into n | PAS_chr3_0344_peptide -> PAS_chr3_0344_folding | nucleus | - | - | -
PAS_chr3_0344 Misfolding | PAS_chr3_0344_folding -> PAS_chr3_0344_misfolding | nucleus | - | - | -
PAS_chr3_0344 Misfolding | PAS_chr3_0344_misfolding -> PAS_chr3_0344_subunit | nucleus | - | - | -
PAS_chr3_0573 folding into n | PAS_chr3_0573_peptide -> PAS_chr3_0573_folding | nucleus | - | - | -
PAS_chr3_0573 Misfolding | PAS_chr3_0573_folding -> PAS_chr3_0573_misfolding | nucleus | - | - | -
PAS_chr3_0573 Misfolding | PAS_chr3_0573_misfolding -> PAS_chr3_0573_subunit | nucleus | - | - | -
PAS_chr3_0681 folding into m | PAS_chr3_0681_peptide -> PAS_chr3_0681_folding | mitochondrion | - | - | -
PAS_chr3_0681 Misfolding | PAS_chr3_0681_folding -> PAS_chr3_0681_misfolding | mitochondrion | - | - | -
PAS_chr3_0681 Misfolding | PAS_chr3_0681_misfolding -> PAS_chr3_0681_subunit | mitochondrion | - | - | -
PAS_chr3_0683 folding into n | PAS_chr3_0683_peptide -> PAS_chr3_0683_folding | nucleus | - | - | -
PAS_chr3_0683 Misfolding | PAS_chr3_0683_folding -> PAS_chr3_0683_misfolding | nucleus | - | - | -
PAS_chr3_0683 Misfolding | PAS_chr3_0683_misfolding -> PAS_chr3_0683_subunit | nucleus | - | - | -
PAS_chr3_0684 folding into n | PAS_chr3_0684_peptide -> PAS_chr3_0684_folding | nucleus | - | - | -
PAS_chr3_0684 Misfolding | PAS_chr3_0684_folding -> PAS_chr3_0684_misfolding | nucleus | - | - | -
PAS_chr3_0684 Misfolding | PAS_chr3_0684_misfolding -> PAS_chr3_0684_subunit | nucleus | - | - | -
PAS_chr3_0722 folding into n | PAS_chr3_0722_peptide -> PAS_chr3_0722_folding | nucleus | - | - | -
PAS_chr3_0722 Misfolding | PAS_chr3_0722_folding -> PAS_chr3_0722_misfolding | nucleus | - | - | -
PAS_chr3_0722 Misfolding | PAS_chr3_0722_misfolding -> PAS_chr3_0722_subunit | nucleus | - | - | -
PAS_chr3_0738 folding into n | PAS_chr3_0738_peptide -> PAS_chr3_0738_folding | nucleus | - | - | -
PAS_chr3_0738 Misfolding | PAS_chr3_0738_folding -> PAS_chr3_0738_misfolding | nucleus | - | - | -
PAS_chr3_0738 Misfolding | PAS_chr3_0738_misfolding -> PAS_chr3_0738_subunit | nucleus | - | - | -
PAS_chr3_0757 folding into n | PAS_chr3_0757_peptide -> PAS_chr3_0757_folding | nucleus | - | - | -
PAS_chr3_0757 Misfolding | PAS_chr3_0757_folding -> PAS_chr3_0757_misfolding | nucleus | - | - | -
PAS_chr3_0757 Misfolding | PAS_chr3_0757_misfolding -> PAS_chr3_0757_subunit | nucleus | - | - | -
PAS_chr3_0782 folding into n | PAS_chr3_0782_peptide -> PAS_chr3_0782_folding | nucleus | - | - | -
PAS_chr3_0782 Misfolding | PAS_chr3_0782_folding -> PAS_chr3_0782_misfolding | nucleus | - | - | -
PAS_chr3_0782 Misfolding | PAS_chr3_0782_misfolding -> PAS_chr3_0782_subunit | nucleus | - | - | -
PAS_chr3_0785 folding into n | PAS_chr3_0785_peptide -> PAS_chr3_0785_folding | nucleus | - | - | -
PAS_chr3_0785 Misfolding | PAS_chr3_0785_folding -> PAS_chr3_0785_misfolding | nucleus | - | - | -
PAS_chr3_0785 Misfolding | PAS_chr3_0785_misfolding -> PAS_chr3_0785_subunit | nucleus | - | - | -
PAS_chr3_0818 folding into n | PAS_chr3_0818_peptide -> PAS_chr3_0818_folding | nucleus | - | - | -
PAS_chr3_0818 Misfolding | PAS_chr3_0818_folding -> PAS_chr3_0818_misfolding | nucleus | - | - | -
PAS_chr3_0818 Misfolding | PAS_chr3_0818_misfolding -> PAS_chr3_0818_subunit | nucleus | - | - | -
PAS_chr3_0846 folding into n | PAS_chr3_0846_peptide -> PAS_chr3_0846_folding | nucleus | - | - | -
PAS_chr3_0846 Misfolding | PAS_chr3_0846_folding -> PAS_chr3_0846_misfolding | nucleus | - | - | -
PAS_chr3_0846 Misfolding | PAS_chr3_0846_misfolding -> PAS_chr3_0846_subunit | nucleus | - | - | -
PAS_chr3_0903 folding into n | PAS_chr3_0903_peptide -> PAS_chr3_0903_folding | nucleus | - | - | -
PAS_chr3_0903 Misfolding | PAS_chr3_0903_folding -> PAS_chr3_0903_misfolding | nucleus | - | - | -
PAS_chr3_0903 Misfolding | PAS_chr3_0903_misfolding -> PAS_chr3_0903_subunit | nucleus | - | - | -
PAS_chr3_0991 folding into n | PAS_chr3_0991_peptide -> PAS_chr3_0991_folding | nucleus | - | - | -
PAS_chr3_0991 Misfolding | PAS_chr3_0991_folding -> PAS_chr3_0991_misfolding | nucleus | - | - | -
PAS_chr3_0991 Misfolding | PAS_chr3_0991_misfolding -> PAS_chr3_0991_subunit | nucleus | - | - | -
PAS_chr3_1036 folding into n | PAS_chr3_1036_peptide -> PAS_chr3_1036_folding | nucleus | - | - | -
PAS_chr3_1036 Misfolding | PAS_chr3_1036_folding -> PAS_chr3_1036_misfolding | nucleus | - | - | -
PAS_chr3_1036 Misfolding | PAS_chr3_1036_misfolding -> PAS_chr3_1036_subunit | nucleus | - | - | -
PAS_chr3_1041 folding into n | PAS_chr3_1041_peptide -> PAS_chr3_1041_folding | nucleus | - | - | -
PAS_chr3_1041 Misfolding | PAS_chr3_1041_folding -> PAS_chr3_1041_misfolding | nucleus | - | - | -
PAS_chr3_1041 Misfolding | PAS_chr3_1041_misfolding -> PAS_chr3_1041_subunit | nucleus | - | - | -
PAS_chr3_1103 folding into n | PAS_chr3_1103_peptide -> PAS_chr3_1103_folding | nucleus | - | - | -
PAS_chr3_1103 Misfolding | PAS_chr3_1103_folding -> PAS_chr3_1103_misfolding | nucleus | - | - | -
PAS_chr3_1103 Misfolding | PAS_chr3_1103_misfolding -> PAS_chr3_1103_subunit | nucleus | - | - | -
PAS_chr3_1118 folding into n | PAS_chr3_1118_peptide -> PAS_chr3_1118_folding | nucleus | - | - | -
PAS_chr3_1118 Misfolding | PAS_chr3_1118_folding -> PAS_chr3_1118_misfolding | nucleus | - | - | -
PAS_chr3_1118 Misfolding | PAS_chr3_1118_misfolding -> PAS_chr3_1118_subunit | nucleus | - | - | -
PAS_chr3_1129 folding into n | PAS_chr3_1129_peptide -> PAS_chr3_1129_folding | nucleus | - | - | -
PAS_chr3_1129 Misfolding | PAS_chr3_1129_folding -> PAS_chr3_1129_misfolding | nucleus | - | - | -
PAS_chr3_1129 Misfolding | PAS_chr3_1129_misfolding -> PAS_chr3_1129_subunit | nucleus | - | - | -
PAS_chr4_0030 folding into n | PAS_chr4_0030_peptide -> PAS_chr4_0030_folding | nucleus | - | - | -
PAS_chr4_0030 Misfolding | PAS_chr4_0030_folding -> PAS_chr4_0030_misfolding | nucleus | - | - | -
PAS_chr4_0030 Misfolding | PAS_chr4_0030_misfolding -> PAS_chr4_0030_subunit | nucleus | - | - | -
PAS_chr4_0105 folding into n | PAS_chr4_0105_peptide -> PAS_chr4_0105_folding | nucleus | - | - | -
PAS_chr4_0105 Misfolding | PAS_chr4_0105_folding -> PAS_chr4_0105_misfolding | nucleus | - | - | -
PAS_chr4_0105 Misfolding | PAS_chr4_0105_misfolding -> PAS_chr4_0105_subunit | nucleus | - | - | -
PAS_chr4_0185 folding into n | PAS_chr4_0185_peptide -> PAS_chr4_0185_folding | nucleus | - | - | -
PAS_chr4_0185 Misfolding | PAS_chr4_0185_folding -> PAS_chr4_0185_misfolding | nucleus | - | - | -
PAS_chr4_0185 Misfolding | PAS_chr4_0185_misfolding -> PAS_chr4_0185_subunit | nucleus | - | - | -
PAS_chr4_0231 folding into n | PAS_chr4_0231_peptide -> PAS_chr4_0231_folding | nucleus | - | - | -
PAS_chr4_0231 Misfolding | PAS_chr4_0231_folding -> PAS_chr4_0231_misfolding | nucleus | - | - | -
PAS_chr4_0231 Misfolding | PAS_chr4_0231_misfolding -> PAS_chr4_0231_subunit | nucleus | - | - | -
PAS_chr4_0258 folding into n | PAS_chr4_0258_peptide -> PAS_chr4_0258_folding | nucleus | - | - | -
PAS_chr4_0258 Misfolding | PAS_chr4_0258_folding -> PAS_chr4_0258_misfolding | nucleus | - | - | -
PAS_chr4_0258 Misfolding | PAS_chr4_0258_misfolding -> PAS_chr4_0258_subunit | nucleus | - | - | -
PAS_chr4_0278 folding into n | PAS_chr4_0278_peptide -> PAS_chr4_0278_folding | nucleus | - | - | -
PAS_chr4_0278 Misfolding | PAS_chr4_0278_folding -> PAS_chr4_0278_misfolding | nucleus | - | - | -
PAS_chr4_0278 Misfolding | PAS_chr4_0278_misfolding -> PAS_chr4_0278_subunit | nucleus | - | - | -
PAS_chr4_0299 folding into n | PAS_chr4_0299_peptide -> PAS_chr4_0299_folding | nucleus | - | - | -
PAS_chr4_0299 Misfolding | PAS_chr4_0299_folding -> PAS_chr4_0299_misfolding | nucleus | - | - | -
PAS_chr4_0299 Misfolding | PAS_chr4_0299_misfolding -> PAS_chr4_0299_subunit | nucleus | - | - | -
PAS_chr4_0423 folding into n | PAS_chr4_0423_peptide -> PAS_chr4_0423_folding | nucleus | - | - | -
PAS_chr4_0423 Misfolding | PAS_chr4_0423_folding -> PAS_chr4_0423_misfolding | nucleus | - | - | -
PAS_chr4_0423 Misfolding | PAS_chr4_0423_misfolding -> PAS_chr4_0423_subunit | nucleus | - | - | -
PAS_chr4_0464 folding into n | PAS_chr4_0464_peptide -> PAS_chr4_0464_folding | nucleus | - | - | -
PAS_chr4_0464 Misfolding | PAS_chr4_0464_folding -> PAS_chr4_0464_misfolding | nucleus | - | - | -
PAS_chr4_0464 Misfolding | PAS_chr4_0464_misfolding -> PAS_chr4_0464_subunit | nucleus | - | - | -
PAS_chr4_0512 folding into n | PAS_chr4_0512_peptide -> PAS_chr4_0512_folding | nucleus | - | - | -
PAS_chr4_0512 Misfolding | PAS_chr4_0512_folding -> PAS_chr4_0512_misfolding | nucleus | - | - | -
PAS_chr4_0512 Misfolding | PAS_chr4_0512_misfolding -> PAS_chr4_0512_subunit | nucleus | - | - | -
PAS_chr4_0547 folding into n | PAS_chr4_0547_peptide -> PAS_chr4_0547_folding | nucleus | - | - | -
PAS_chr4_0547 Misfolding | PAS_chr4_0547_folding -> PAS_chr4_0547_misfolding | nucleus | - | - | -
PAS_chr4_0547 Misfolding | PAS_chr4_0547_misfolding -> PAS_chr4_0547_subunit | nucleus | - | - | -
PAS_chr4_0661 folding into n | PAS_chr4_0661_peptide -> PAS_chr4_0661_folding | nucleus | - | - | -
PAS_chr4_0661 Misfolding | PAS_chr4_0661_folding -> PAS_chr4_0661_misfolding | nucleus | - | - | -
PAS_chr4_0661 Misfolding | PAS_chr4_0661_misfolding -> PAS_chr4_0661_subunit | nucleus | - | - | -
PAS_chr4_0667 folding into n | PAS_chr4_0667_peptide -> PAS_chr4_0667_folding | nucleus | - | - | -
PAS_chr4_0667 Misfolding | PAS_chr4_0667_folding -> PAS_chr4_0667_misfolding | nucleus | - | - | -
PAS_chr4_0667 Misfolding | PAS_chr4_0667_misfolding -> PAS_chr4_0667_subunit | nucleus | - | - | -
PAS_chr4_0701 folding into n | PAS_chr4_0701_peptide -> PAS_chr4_0701_folding | nucleus | - | - | -
PAS_chr4_0701 Misfolding | PAS_chr4_0701_folding -> PAS_chr4_0701_misfolding | nucleus | - | - | -
PAS_chr4_0701 Misfolding | PAS_chr4_0701_misfolding -> PAS_chr4_0701_subunit | nucleus | - | - | -
PAS_chr4_0716 folding into n | PAS_chr4_0716_peptide -> PAS_chr4_0716_folding | nucleus | - | - | -
PAS_chr4_0716 Misfolding | PAS_chr4_0716_folding -> PAS_chr4_0716_misfolding | nucleus | - | - | -
PAS_chr4_0716 Misfolding | PAS_chr4_0716_misfolding -> PAS_chr4_0716_subunit | nucleus | - | - | -
PAS_chr4_0717 folding into n | PAS_chr4_0717_peptide -> PAS_chr4_0717_folding | nucleus | - | - | -
PAS_chr4_0717 Misfolding | PAS_chr4_0717_folding -> PAS_chr4_0717_misfolding | nucleus | - | - | -
PAS_chr4_0717 Misfolding | PAS_chr4_0717_misfolding -> PAS_chr4_0717_subunit | nucleus | - | - | -
PAS_chr4_0728 folding into n | PAS_chr4_0728_peptide -> PAS_chr4_0728_folding | nucleus | - | - | -
PAS_chr4_0728 Misfolding | PAS_chr4_0728_folding -> PAS_chr4_0728_misfolding | nucleus | - | - | -
PAS_chr4_0728 Misfolding | PAS_chr4_0728_misfolding -> PAS_chr4_0728_subunit | nucleus | - | - | -
PAS_chr4_0742 folding into n | PAS_chr4_0742_peptide -> PAS_chr4_0742_folding | nucleus | - | - | -
PAS_chr4_0742 Misfolding | PAS_chr4_0742_folding -> PAS_chr4_0742_misfolding | nucleus | - | - | -
PAS_chr4_0742 Misfolding | PAS_chr4_0742_misfolding -> PAS_chr4_0742_subunit | nucleus | - | - | -
PAS_chr4_0750 folding into n | PAS_chr4_0750_peptide -> PAS_chr4_0750_folding | nucleus | - | - | -
PAS_chr4_0750 Misfolding | PAS_chr4_0750_folding -> PAS_chr4_0750_misfolding | nucleus | - | - | -
PAS_chr4_0750 Misfolding | PAS_chr4_0750_misfolding -> PAS_chr4_0750_subunit | nucleus | - | - | -
PAS_chr4_0761 folding into n | PAS_chr4_0761_peptide -> PAS_chr4_0761_folding | nucleus | - | - | -
PAS_chr4_0761 Misfolding | PAS_chr4_0761_folding -> PAS_chr4_0761_misfolding | nucleus | - | - | -
PAS_chr4_0761 Misfolding | PAS_chr4_0761_misfolding -> PAS_chr4_0761_subunit | nucleus | - | - | -
PAS_chr4_0803 folding into n | PAS_chr4_0803_peptide -> PAS_chr4_0803_folding | nucleus | - | - | -
PAS_chr4_0803 Misfolding | PAS_chr4_0803_folding -> PAS_chr4_0803_misfolding | nucleus | - | - | -
PAS_chr4_0803 Misfolding | PAS_chr4_0803_misfolding -> PAS_chr4_0803_subunit | nucleus | - | - | -
PAS_chr4_0831 folding into n | PAS_chr4_0831_peptide -> PAS_chr4_0831_folding | nucleus | - | - | -
PAS_chr4_0831 Misfolding | PAS_chr4_0831_folding -> PAS_chr4_0831_misfolding | nucleus | - | - | -
PAS_chr4_0831 Misfolding | PAS_chr4_0831_misfolding -> PAS_chr4_0831_subunit | nucleus | - | - | -
PAS_chr4_0872 folding into n | PAS_chr4_0872_peptide -> PAS_chr4_0872_folding | nucleus | - | - | -
PAS_chr4_0872 Misfolding | PAS_chr4_0872_folding -> PAS_chr4_0872_misfolding | nucleus | - | - | -
PAS_chr4_0872 Misfolding | PAS_chr4_0872_misfolding -> PAS_chr4_0872_subunit | nucleus | - | - | -
PAS_chr4_0901 folding into n | PAS_chr4_0901_peptide -> PAS_chr4_0901_folding | nucleus | - | - | -
PAS_chr4_0901 Misfolding | PAS_chr4_0901_folding -> PAS_chr4_0901_misfolding | nucleus | - | - | -
PAS_chr4_0901 Misfolding | PAS_chr4_0901_misfolding -> PAS_chr4_0901_subunit | nucleus | - | - | -
PAS_chr4_0930 folding into n | PAS_chr4_0930_peptide -> PAS_chr4_0930_folding | nucleus | - | - | -
PAS_chr4_0930 Misfolding | PAS_chr4_0930_folding -> PAS_chr4_0930_misfolding | nucleus | - | - | -
PAS_chr4_0930 Misfolding | PAS_chr4_0930_misfolding -> PAS_chr4_0930_subunit | nucleus | - | - | -
PAS_chr4_0952 folding into n | PAS_chr4_0952_peptide -> PAS_chr4_0952_folding | nucleus | - | - | -
PAS_chr4_0952 Misfolding | PAS_chr4_0952_folding -> PAS_chr4_0952_misfolding | nucleus | - | - | -
PAS_chr4_0952 Misfolding | PAS_chr4_0952_misfolding -> PAS_chr4_0952_subunit | nucleus | - | - | -
PAS_chr4_0966 folding into n | PAS_chr4_0966_peptide -> PAS_chr4_0966_folding | nucleus | - | - | -
PAS_chr4_0966 Misfolding | PAS_chr4_0966_folding -> PAS_chr4_0966_misfolding | nucleus | - | - | -
PAS_chr4_0966 Misfolding | PAS_chr4_0966_misfolding -> PAS_chr4_0966_subunit | nucleus | - | - | -
r_PAS_c121_0005_subunit_degradation | 533 H2O + 533 ATP + PAS_c121_0005_subunit -> 533 H+ + 533 Phosphate + 9 L-Glutamine + 43 L-Glutamate + 533 ADP + 3 L-Methionine + 40 L-Serine + 21 L-Alanine + 32 L-Aspartate + 11 Glycine + 12 L-Asparagine + 18 L-Arginine + 17 L-Phenylalanine + 48 L-Lysine + 11 L-Tyrosine + 22 L-Threonine + 2 L-Cysteine + 37 L-Leucine + 6 L-Histidine + 36 L-Valine + 23 L-Proline + 20 L-Isoleucine | cytoplasm | - | - | -
r_PAS_chr1-1_0004_subunit_degradation | 1218 H2O + 1218 ATP + PAS_chr1-1_0004_subunit -> 1218 H+ + 1218 Phosphate + 28 L-Glutamine + 48 L-Glutamate + 1218 ADP + 18 L-Methionine + 84 L-Serine + 52 L-Alanine + 53 L-Aspartate + 61 Glycine + 56 L-Asparagine + 40 L-Arginine + 9 L-Tryptophan + 51 L-Phenylalanine + 61 L-Lysine + 23 L-Tyrosine + 73 L-Threonine + 9 L-Cysteine + 77 L-Leucine + 26 L-Histidine + 74 L-Valine + 34 L-Proline + 61 L-Isoleucine | cytoplasm | - | - | -
r_PAS_chr1-1_0022_subunit_degradation | 477 H2O + 477 ATP + PAS_chr1-1_0022_subunit -> 477 H+ + 477 Phosphate + 12 L-Glutamine + 49 L-Glutamate + 477 ADP + 6 L-Methionine + 21 L-Serine + 15 L-Alanine + 38 L-Aspartate + 11 Glycine + 9 L-Asparagine + 10 L-Arginine + 8 L-Tryptophan + 12 L-Phenylalanine + 42 L-Lysine + 13 L-Tyrosine + 19 L-Threonine + 2 L-Cysteine + 38 L-Leucine + 7 L-Histidine + 14 L-Valine + 20 L-Proline + 22 L-Isoleucine | cytoplasm | - | - | -
r_PAS_chr1-1_0046_subunit_degradation | 370 H2O + 370 ATP + PAS_chr1-1_0046_subunit -> 370 H+ + 370 Phosphate + 13 L-Glutamine + 20 L-Glutamate + 370 ADP + 4 L-Methionine + 19 L-Serine + 15 L-Alanine + 20 L-Aspartate + 11 Glycine + 12 L-Asparagine + 26 L-Arginine + L-Tryptophan + 13 L-Phenylalanine + 18 L-Lysine + 7 L-Tyrosine + 17 L-Threonine + L-Cysteine + 30 L-Leucine + 10 L-Histidine + 25 L-Valine + 13 L-Proline + 11 L-Isoleucine | cytoplasm | - | - | -
r_PAS_chr1-1_0058_subunit_degradation | 650 H2O + 650 ATP + PAS_chr1-1_0058_subunit -> 650 H+ + 650 Phosphate + 16 L-Glutamine + 41 L-Glutamate + 650 ADP + 10 L-Methionine + 40 L-Serine + 46 L-Alanine + 35 L-Aspartate + 28 Glycine + 22 L-Asparagine + 26 L-Arginine + 6 L-Tryptophan + 12 L-Phenylalanine + 58 L-Lysine + 8 L-Tyrosine + 21 L-Threonine + L-Cysteine + 48 L-Leucine + 4 L-Histidine + 30 L-Valine + 22 L-Proline + 27 L-Isoleucine | cytoplasm | - | - | -
r_PAS_chr1-1_0061_subunit_degradation | 709 H2O + 709 ATP + PAS_chr1-1_0061_subunit -> 709 H+ + 709 Phosphate + 23 L-Glutamine + 32 L-Glutamate + 709 ADP + 11 L-Methionine + 43 L-Serine + 38 L-Alanine + 32 L-Aspartate + 35 Glycine + 28 L-Asparagine + 27 L-Arginine + 2 L-Tryptophan + 24 L-Phenylalanine + 51 L-Lysine + 15 L-Tyrosine + 34 L-Threonine + 4 L-Cysteine + 54 L-Leucine + 7 L-Histidine + 29 L-Valine + 21 L-Proline + 37 L-Isoleucine | cytoplasm | - | - | -
r_PAS_chr1-1_0065_subunit_degradation | 923 H2O + 923 ATP + PAS_chr1-1_0065_subunit -> 923 H+ + 923 Phosphate + 19 L-Glutamine + 48 L-Glutamate + 923 ADP + 6 L-Methionine + 79 L-Serine + 31 L-Alanine + 38 L-Aspartate + 30 Glycine + 48 L-Asparagine + 17 L-Arginine + 3 L-Tryptophan + 30 L-Phenylalanine + 60 L-Lysine + 20 L-Tyrosine + 45 L-Threonine + 4 L-Cysteine + 86 L-Leucine + 13 L-Histidine + 56 L-Valine + 28 L-Proline + 50 L-Isoleucine | cytoplasm | - | - | -
r_PAS_chr1-1_0088_subunit_degradation | 258 H2O + 258 ATP + PAS_chr1-1_0088_subunit -> 258 H+ + 258 Phosphate + 12 L-Glutamine + 17 L-Glutamate + 258 ADP + 5 L-Methionine + 13 L-Serine + 12 L-Alanine + 12 L-Aspartate + 11 Glycine + 12 L-Asparagine + 8 L-Arginine + 4 L-Tryptophan + 2 L-Phenylalanine + 26 L-Lysine + 5 L-Tyrosine + 12 L-Threonine + 18 L-Leucine + 11 L-Valine + 12 L-Proline + 8 L-Isoleucine | cytoplasm | - | - | -
r_PAS_chr1-1_0179_subunit_degradation | 1547 H2O + 1547 ATP + PAS_chr1-1_0179_subunit -> 1547 H+ + 1547 Phosphate + 44 L-Glutamine + 125 L-Glutamate + 1547 ADP + 26 L-Methionine + 69 L-Serine + 73 L-Alanine + 94 L-Aspartate + 66 Glycine + 57 L-Asparagine + 65 L-Arginine + 11 L-Tryptophan + 49 L-Phenylalanine + 125 L-Lysine + 33 L-Tyrosine + 60 L-Threonine + 3 L-Cysteine + 95 L-Leucine + 20 L-Histidine + 71 L-Valine + 54 L-Proline + 51 L-Isoleucine | cytoplasm | - | - | -
r_PAS_chr1-1_0187_subunit_degradation | 6435 H2O + 6435 ATP + PAS_chr1-1_0187_subunit -> 6435 H+ + 6435 Phosphate + 226 L-Glutamine + 424 L-Glutamate + 6435 ADP + 86 L-Methionine + 432 L-Serine + 296 L-Alanine + 356 L-Aspartate + 203 Glycine + 286 L-Asparagine + 189 L-Arginine + 46 L-Tryptophan + 239 L-Phenylalanine + 319 L-Lysine + 120 L-Tyrosine + 250 L-Threonine + 41 L-Cysteine + 558 L-Leucine + 89 L-Histidine + 312 L-Valine + 179 L-Proline + 300 L-Isoleucine | cytoplasm | - | - | -
r_PAS_chr1-1_0291_subunit_degradation | 530 H2O + 530 ATP + PAS_chr1-1_0291_subunit -> 530 H+ + 530 Phosphate + 17 L-Glutamine + 39 L-Glutamate + 530 ADP + 15 L-Methionine + 27 L-Serine + 19 L-Alanine + 23 L-Aspartate + 15 Glycine + 27 L-Asparagine + 22 L-Arginine + 5 L-Phenylalanine + 52 L-Lysine + 10 L-Tyrosine + 15 L-Threonine + 4 L-Cysteine + 35 L-Leucine + 9 L-Histidine + 31 L-Valine + 19 L-Proline + 25 L-Isoleucine | cytoplasm | - | - | -
r_PAS_chr1-1_0292_subunit_degradation | 621 H2O + 621 ATP + PAS_chr1-1_0292_subunit -> 621 H+ + 621 Phosphate + 19 L-Glutamine + 33 L-Glutamate + 621 ADP + 13 L-Methionine + 33 L-Serine + 34 L-Alanine + 28 L-Aspartate + 23 Glycine + 14 L-Asparagine + 28 L-Arginine + 15 L-Phenylalanine + 44 L-Lysine + 13 L-Tyrosine + 29 L-Threonine + 5 L-Cysteine + 49 L-Leucine + 8 L-Histidine + 31 L-Valine + 26 L-Proline + 34 L-Isoleucine | cytoplasm | - | - | -
r_PAS_chr1-1_0331_subunit_degradation | 408 H2O + 408 ATP + PAS_chr1-1_0331_subunit -> 408 H+ + 408 Phosphate + 14 L-Glutamine + 26 L-Glutamate + 408 ADP + 7 L-Methionine + 11 L-Serine + 15 L-Alanine + 21 L-Aspartate + 15 Glycine + 15 L-Asparagine + 23 L-Arginine + 4 L-Tryptophan + 11 L-Phenylalanine + 42 L-Lysine + 7 L-Tyrosine + 12 L-Threonine + 4 L-Cysteine + 27 L-Leucine + 6 L-Histidine + 23 L-Valine + 18 L-Proline + 14 L-Isoleucine | cytoplasm | - | - | -
r_PAS_chr1-1_0335_subunit_degradation | 323 H2O + 323 ATP + PAS_chr1-1_0335_subunit -> 323 H+ + 323 Phosphate + 9 L-Glutamine + 15 L-Glutamate + 323 ADP + 6 L-Methionine + 24 L-Serine + 16 L-Alanine + 17 L-Aspartate + 8 Glycine + 6 L-Asparagine + 14 L-Arginine + L-Tryptophan + 7 L-Phenylalanine + 21 L-Lysine + 4 L-Tyrosine + 16 L-Threonine + 6 L-Cysteine + 26 L-Leucine + 7 L-Histidine + 21 L-Valine + 10 L-Proline + 16 L-Isoleucine | cytoplasm | - | - | -
r_PAS_chr1-1_0349_subunit_degradation | 397 H2O + 397 ATP + PAS_chr1-1_0349_subunit -> 397 H+ + 397 Phosphate + 14 L-Glutamine + 19 L-Glutamate + 397 ADP + 7 L-Methionine + 26 L-Serine + 16 L-Alanine + 17 L-Aspartate + 12 Glycine + 9 L-Asparagine + 13 L-Arginine + L-Tryptophan + 17 L-Phenylalanine + 36 L-Lysine + 8 L-Tyrosine + 15 L-Threonine + 5 L-Cysteine + 32 L-Leucine + 10 L-Histidine + 16 L-Valine + 12 L-Proline + 22 L-Isoleucine | cytoplasm | - | - | -
r_PAS_chr1-1_0377_subunit_degradation | 679 H2O + 679 ATP + PAS_chr1-1_0377_subunit -> 679 H+ + 679 Phosphate + 20 L-Glutamine + 32 L-Glutamate + 679 ADP + 14 L-Methionine + 51 L-Serine + 20 L-Alanine + 38 L-Aspartate + 17 Glycine + 28 L-Asparagine + 23 L-Arginine + 2 L-Tryptophan + 19 L-Phenylalanine + 50 L-Lysine + 14 L-Tyrosine + 34 L-Threonine + 10 L-Cysteine + 44 L-Leucine + 17 L-Histidine + 29 L-Valine + 29 L-Proline + 33 L-Isoleucine | cytoplasm | - | - | -
r_PAS_chr1-1_0414_subunit_degradation | 275 H2O + 275 ATP + PAS_chr1-1_0414_subunit -> 275 H+ + 275 Phosphate + 10 L-Glutamine + 20 L-Glutamate + 275 ADP + 2 L-Methionine + 13 L-Serine + 15 L-Alanine + 10 L-Aspartate + 4 Glycine + 11 L-Asparagine + 20 L-Arginine + 4 L-Phenylalanine + 42 L-Lysine + 2 L-Tyrosine + 8 L-Threonine + 16 L-Leucine + 4 L-Histidine + 14 L-Valine + 8 L-Proline + 10 L-Isoleucine | cytoplasm | - | - | -
r_PAS_chr1-1_0443_subunit_degradation | 3322 H2O + 3322 ATP + PAS_chr1-1_0443_subunit -> 3322 H+ + 3322 Phosphate + 118 L-Glutamine + 190 L-Glutamate + 3322 ADP + 52 L-Methionine + 222 L-Serine + 142 L-Alanine + 134 L-Aspartate + 65 Glycine + 119 L-Asparagine + 121 L-Arginine + 20 L-Tryptophan + 125 L-Phenylalanine + 165 L-Lysine + 93 L-Tyrosine + 123 L-Threonine + 41 L-Cysteine + 356 L-Leucine + 66 L-Histidine + 163 L-Valine + 71 L-Proline + 171 L-Isoleucine | cytoplasm | - | - | -
r_PAS_chr1-3_0056_subunit_degradation | 165 H2O + 165 ATP + PAS_chr1-3_0056_subunit -> 165 H+ + 165 Phosphate + 6 L-Glutamine + 16 L-Glutamate + 165 ADP + 5 L-Methionine + 9 L-Serine + 5 L-Alanine + 5 L-Aspartate + 5 Glycine + 5 L-Asparagine + 17 L-Arginine + 2 L-Tryptophan + 25 L-Lysine + 2 L-Tyrosine + 4 L-Threonine + 9 L-Leucine + L-Histidine + 4 L-Valine + 2 L-Proline + 6 L-Isoleucine | cytoplasm | - | - | -
r_PAS_chr1-3_0110_subunit_degradation | 624 H2O + 624 ATP + PAS_chr1-3_0110_subunit -> 624 H+ + 624 Phosphate + 29 L-Glutamine + 30 L-Glutamate + 624 ADP + 4 L-Methionine + 50 L-Serine + 35 L-Alanine + 29 L-Aspartate + 30 Glycine + 19 L-Asparagine + 20 L-Arginine + 4 L-Tryptophan + 15 L-Phenylalanine + 22 L-Lysine + 12 L-Tyrosine + 26 L-Threonine + 7 L-Cysteine + 55 L-Leucine + 14 L-Histidine + 36 L-Valine + 19 L-Proline + 25 L-Isoleucine | cytoplasm | - | - | -
r_PAS_chr1-3_0112_subunit_degradation | 278 H2O + 278 ATP + PAS_chr1-3_0112_subunit -> 278 H+ + 278 Phosphate + 6 L-Glutamine + 24 L-Glutamate + 278 ADP + 5 L-Methionine + 8 L-Serine + 14 L-Alanine + 13 L-Aspartate + 14 Glycine + 8 L-Asparagine + 15 L-Arginine + 8 L-Phenylalanine + 44 L-Lysine + 10 L-Threonine + 2 L-Cysteine + 16 L-Leucine + 4 L-Histidine + 8 L-Valine + 5 L-Proline + 11 L-Isoleucine | cytoplasm | - | - | -
r_PAS_chr1-3_0123_subunit_degradation | 375 H2O + 375 ATP + PAS_chr1-3_0123_subunit -> 375 H+ + 375 Phosphate + 19 L-Glutamine + 28 L-Glutamate + 375 ADP + 4 L-Methionine + 31 L-Serine + 11 L-Alanine + 25 L-Aspartate + 8 Glycine + 10 L-Asparagine + 24 L-Arginine + 13 L-Phenylalanine + 45 L-Lysine + 6 L-Tyrosine + 9 L-Threonine + 24 L-Leucine + 4 L-Histidine + 10 L-Valine + 8 L-Proline + 11 L-Isoleucine | cytoplasm | - | - | -
r_PAS_chr1-3_0188_subunit_degradation | 585 H2O + 585 ATP + PAS_chr1-3_0188_subunit -> 585 H+ + 585 Phosphate + 14 L-Glutamine + 27 L-Glutamate + 585 ADP + 6 L-Methionine + 59 L-Serine + 30 L-Alanine + 30 L-Aspartate + 25 Glycine + 24 L-Asparagine + 21 L-Arginine + 7 L-Tryptophan + 16 L-Phenylalanine + 25 L-Lysine + 8 L-Tyrosine + 24 L-Threonine + 2 L-Cysteine + 38 L-Leucine + 13 L-Histidine + 29 L-Valine + 19 L-Proline + 34 L-Isoleucine | cytoplasm | - | - | -
r_PAS_chr1-3_0228_subunit_degradation | 370 H2O + 370 ATP + PAS_chr1-3_0228_subunit -> 370 H+ + 370 Phosphate + 12 L-Glutamine + 30 L-Glutamate + 370 ADP + 5 L-Methionine + 15 L-Serine + 22 L-Alanine + 14 L-Aspartate + 18 Glycine + 13 L-Asparagine + 24 L-Arginine + 5 L-Tryptophan + 7 L-Phenylalanine + 49 L-Lysine + 15 L-Threonine + L-Cysteine + 23 L-Leucine + 5 L-Histidine + 12 L-Valine + 5 L-Proline + 11 L-Isoleucine | cytoplasm | - | - | -
r_PAS_chr1-3_0272_subunit_degradation | 798 H2O + 798 ATP + PAS_chr1-3_0272_subunit -> 798 H+ + 798 Phosphate + 26 L-Glutamine + 39 L-Glutamate + 798 ADP + 14 L-Methionine + 48 L-Serine + 38 L-Alanine + 45 L-Aspartate + 29 Glycine + 22 L-Asparagine + 37 L-Arginine + 6 L-Tryptophan + 21 L-Phenylalanine + 51 L-Lysine + 21 L-Tyrosine + 32 L-Threonine + 3 L-Cysteine + 75 L-Leucine + 10 L-Histidine + 40 L-Valine + 21 L-Proline + 37 L-Isoleucine | cytoplasm | - | - | -
r_PAS_chr1-4_0211_subunit_degradation | 235 H2O + 235 ATP + PAS_chr1-4_0211_subunit -> 235 H+ + 235 Phosphate + 5 L-Glutamine + 13 L-Glutamate + 235 ADP + 6 L-Methionine + 9 L-Serine + 13 L-Alanine + 7 L-Aspartate + 13 Glycine + 10 L-Asparagine + 10 L-Arginine + L-Tryptophan + 9 L-Phenylalanine + 13 L-Lysine + 10 L-Tyrosine + 11 L-Threonine + L-Cysteine + 17 L-Leucine + 4 L-Histidine + 14 L-Valine + 7 L-Proline + 9 L-Isoleucine | cytoplasm | - | - | -
r_PAS_chr1-4_0276_subunit_degradation | 666 H2O + 666 ATP + PAS_chr1-4_0276_subunit -> 666 H+ + 666 Phosphate + 11 L-Glutamine + 14 L-Glutamate + 666 ADP + 12 L-Methionine + 56 L-Serine + 27 L-Alanine + 38 L-Aspartate + 41 Glycine + 14 L-Asparagine + 25 L-Arginine + 16 L-Tryptophan + 13 L-Phenylalanine + 38 L-Lysine + 10 L-Tyrosine + 38 L-Threonine + 9 L-Cysteine + 36 L-Leucine + 17 L-Histidine + 46 L-Valine + 26 L-Proline + 27 L-Isoleucine | cytoplasm | - | - | -
r_PAS_chr1-4_0277_subunit_degradation | 495 H2O + 495 ATP + PAS_chr1-4_0277_subunit -> 495 H+ + 495 Phosphate + 15 L-Glutamine + 28 L-Glutamate + 495 ADP + 8 L-Methionine + 27 L-Serine + 16 L-Alanine + 28 L-Aspartate + 16 Glycine + 20 L-Asparagine + 20 L-Arginine + 7 L-Tryptophan + 16 L-Phenylalanine + 39 L-Lysine + 18 L-Tyrosine + 16 L-Threonine + 6 L-Cysteine + 36 L-Leucine + 3 L-Histidine + 19 L-Valine + 16 L-Proline + 28 L-Isoleucine | cytoplasm | - | - | -
r_PAS_chr1-4_0285_subunit_degradation | 2100 H2O + 2100 ATP + PAS_chr1-4_0285_subunit -> 2100 H+ + 2100 Phosphate + 53 L-Glutamine + 108 L-Glutamate + 2100 ADP + 20 L-Methionine + 153 L-Serine + 50 L-Alanine + 88 L-Aspartate + 45 Glycine + 89 L-Asparagine + 47 L-Arginine + 23 L-Tryptophan + 101 L-Phenylalanine + 119 L-Lysine + 69 L-Tyrosine + 99 L-Threonine + 10 L-Cysteine + 242 L-Leucine + 34 L-Histidine + 92 L-Valine + 60 L-Proline + 115 L-Isoleucine | cytoplasm | - | - | -
r_PAS_chr1-4_0311_subunit_degradation | 926 H2O + 926 ATP + PAS_chr1-4_0311_subunit -> 926 H+ + 926 Phosphate + 42 L-Glutamine + 56 L-Glutamate + 926 ADP + 14 L-Methionine + 49 L-Serine + 56 L-Alanine + 55 L-Aspartate + 36 Glycine + 29 L-Asparagine + 37 L-Arginine + 6 L-Tryptophan + 21 L-Phenylalanine + 75 L-Lysine + 13 L-Tyrosine + 37 L-Threonine + 4 L-Cysteine + 79 L-Leucine + 17 L-Histidine + 34 L-Valine + 16 L-Proline + 38 L-Isoleucine | cytoplasm | - | - | -
r_PAS_chr1-4_0319_subunit_degradation | 1565 H2O + 1565 ATP + PAS_chr1-4_0319_subunit -> 1565 H+ + 1565 Phosphate + 49 L-Glutamine + 81 L-Glutamate + 1565 ADP + 23 L-Methionine + 116 L-Serine + 95 L-Alanine + 77 L-Aspartate + 38 Glycine + 66 L-Asparagine + 50 L-Arginine + 7 L-Tryptophan + 53 L-Phenylalanine + 95 L-Lysine + 23 L-Tyrosine + 57 L-Threonine + 13 L-Cysteine + 139 L-Leucine + 16 L-Histidine + 61 L-Valine + 54 L-Proline + 92 L-Isoleucine | cytoplasm | - | - | -
r_PAS_chr1-4_0356_subunit_degradation | 1303 H2O + 1303 ATP + PAS_chr1-4_0356_subunit -> 1303 H+ + 1303 Phosphate + 42 L-Glutamine + 73 L-Glutamate + 1303 ADP + 22 L-Methionine + 78 L-Serine + 84 L-Alanine + 66 L-Aspartate + 93 Glycine + 49 L-Asparagine + 76 L-Arginine + 4 L-Tryptophan + 42 L-Phenylalanine + 76 L-Lysine + 24 L-Tyrosine + 35 L-Threonine + L-Cysteine + 91 L-Leucine + 20 L-Histidine + 55 L-Valine + 33 L-Proline + 40 L-Isoleucine | cytoplasm | - | - | -
r_PAS_chr1-4_0403_subunit_degradation | 644 H2O + 644 ATP + PAS_chr1-4_0403_subunit -> 644 H+ + 644 Phosphate + 21 L-Glutamine + 35 L-Glutamate + 644 ADP + 7 L-Methionine + 40 L-Serine + 43 L-Alanine + 37 L-Aspartate + 29 Glycine + 21 L-Asparagine + 18 L-Arginine + 2 L-Tryptophan + 18 L-Phenylalanine + 65 L-Lysine + 15 L-Tyrosine + 13 L-Threonine + 2 L-Cysteine + 48 L-Leucine + 9 L-Histidine + 28 L-Valine + 12 L-Proline + 34 L-Isoleucine | cytoplasm | - | - | -
r_PAS_chr1-4_0490_SP_degradation | 27 H2O + 27 ATP + PAS_chr1-4_0490_sp -> 27 H+ + 27 Phosphate + L-Glutamine + 27 ADP + L-Methionine + 3 L-Alanine + 2 L-Aspartate + Glycine + 2 L-Arginine + L-Lysine + 2 L-Tyrosine + 6 L-Leucine + L-Valine + L-Isoleucine | cytoplasm | - | - | -
r_PAS_chr1-4_0493_subunit_degradation | 578 H2O + 578 ATP + PAS_chr1-4_0493_subunit -> 578 H+ + 578 Phosphate + 10 L-Glutamine + 51 L-Glutamate + 578 ADP + 9 L-Methionine + 35 L-Serine + 31 L-Alanine + 28 L-Aspartate + 23 Glycine + 21 L-Asparagine + 28 L-Arginine + 2 L-Tryptophan + 18 L-Phenylalanine + 72 L-Lysine + 5 L-Tyrosine + 16 L-Threonine + 2 L-Cysteine + 26 L-Leucine + 6 L-Histidine + 30 L-Valine + 15 L-Proline + 18 L-Isoleucine | cytoplasm | - | - | -
r_PAS_chr1-4_0539_subunit_degradation | 413 H2O + 413 ATP + PAS_chr1-4_0539_subunit -> 413 H+ + 413 Phosphate + 12 L-Glutamine + 34 L-Glutamate + 413 ADP + 5 L-Methionine + 27 L-Serine + 16 L-Alanine + 29 L-Aspartate + 15 Glycine + 14 L-Asparagine + 19 L-Arginine + 2 L-Tryptophan + 11 L-Phenylalanine + 48 L-Lysine + 9 L-Tyrosine + 12 L-Threonine + 29 L-Leucine + 6 L-Histidine + 12 L-Valine + 7 L-Proline + 12 L-Isoleucine | cytoplasm | - | - | -
r_PAS_chr1-4_0592_subunit_degradation | 978 H2O + 978 ATP + PAS_chr1-4_0592_subunit -> 978 H+ + 978 Phosphate + 26 L-Glutamine + 65 L-Glutamate + 978 ADP + 22 L-Methionine + 52 L-Serine + 52 L-Alanine + 44 L-Aspartate + 34 Glycine + 26 L-Asparagine + 48 L-Arginine + 3 L-Tryptophan + 31 L-Phenylalanine + 49 L-Lysine + 27 L-Tyrosine + 41 L-Threonine + 7 L-Cysteine + 77 L-Leucine + 20 L-Histidine + 52 L-Valine + 39 L-Proline + 39 L-Isoleucine | cytoplasm | - | - | -
r_PAS_chr1-4_0640_subunit_degradation | 646 H2O + 646 ATP + PAS_chr1-4_0640_subunit -> 646 H+ + 646 Phosphate + 16 L-Glutamine + 25 L-Glutamate + 646 ADP + 8 L-Methionine + 47 L-Serine + 29 L-Alanine + 26 L-Aspartate + 31 Glycine + 28 L-Asparagine + 27 L-Arginine + 6 L-Tryptophan + 21 L-Phenylalanine + 36 L-Lysine + 14 L-Tyrosine + 32 L-Threonine + 8 L-Cysteine + 45 L-Leucine + 12 L-Histidine + 40 L-Valine + 21 L-Proline + 26 L-Isoleucine | cytoplasm | - | - | -
r_PAS_chr1-4_0642_subunit_degradation | 319 H2O + 319 ATP + PAS_chr1-4_0642_subunit -> 319 H+ + 319 Phosphate + 11 L-Glutamine + 27 L-Glutamate + 319 ADP + 7 L-Methionine + 7 L-Serine + 14 L-Alanine + 16 L-Aspartate + 9 Glycine + 12 L-Asparagine + 19 L-Arginine + L-Tryptophan + 5 L-Phenylalanine + 38 L-Lysine + 10 L-Tyrosine + 13 L-Threonine + 29 L-Leucine + 7 L-Histidine + 11 L-Valine + 5 L-Proline + 6 L-Isoleucine | cytoplasm | - | - | -
r_PAS_chr1-4_0664_subunit_degradation | 1064 H2O + 1064 ATP + PAS_chr1-4_0664_subunit -> 1064 H+ + 1064 Phosphate + 25 L-Glutamine + 86 L-Glutamate + 1064 ADP + 11 L-Methionine + 67 L-Serine + 49 L-Alanine + 64 L-Aspartate + 44 Glycine + 28 L-Asparagine + 43 L-Arginine + 15 L-Tryptophan + 24 L-Phenylalanine + 60 L-Lysine + 21 L-Tyrosine + 43 L-Threonine + 2 L-Cysteine + 63 L-Leucine + 24 L-Histidine + 52 L-Valine + 51 L-Proline + 48 L-Isoleucine | cytoplasm | - | - | -
r_PAS_chr2-1_0030_subunit_degradation | 647 H2O + 647 ATP + PAS_chr2-1_0030_subunit -> 647 H+ + 647 Phosphate + 23 L-Glutamine + 40 L-Glutamate + 647 ADP + 9 L-Methionine + 27 L-Serine + 29 L-Alanine + 32 L-Aspartate + 30 Glycine + 20 L-Asparagine + 18 L-Arginine + 2 L-Tryptophan + 15 L-Phenylalanine + 70 L-Lysine + 12 L-Tyrosine + 29 L-Threonine + 5 L-Cysteine + 45 L-Leucine + 12 L-Histidine + 34 L-Valine + 16 L-Proline + 31 L-Isoleucine | cytoplasm | - | - | -
r_PAS_chr2-1_0234_subunit_degradation | 292 H2O + 292 ATP + PAS_chr2-1_0234_subunit -> 292 H+ + 292 Phosphate + 8 L-Glutamine + 23 L-Glutamate + 292 ADP + 7 L-Methionine + 14 L-Serine + 9 L-Alanine + 15 L-Aspartate + 15 Glycine + 8 L-Asparagine + 19 L-Arginine + 3 L-Tryptophan + 3 L-Phenylalanine + 28 L-Lysine + 6 L-Tyrosine + 8 L-Threonine + 18 L-Leucine + 6 L-Histidine + 16 L-Valine + 11 L-Proline + 9 L-Isoleucine | cytoplasm | - | - | -
r_PAS_chr2-1_0245_subunit_degradation | 533 H2O + 533 ATP + PAS_chr2-1_0245_subunit -> 533 H+ + 533 Phosphate + 22 L-Glutamine + 50 L-Glutamate + 533 ADP + 8 L-Methionine + 27 L-Serine + 25 L-Alanine + 32 L-Aspartate + 17 Glycine + 20 L-Asparagine + 28 L-Arginine + 2 L-Tryptophan + 9 L-Phenylalanine + 80 L-Lysine + 3 L-Tyrosine + 13 L-Threonine + 27 L-Leucine + 6 L-Histidine + 12 L-Valine + 11 L-Proline + 19 L-Isoleucine | cytoplasm | - | - | -
r_PAS_chr2-1_0378_subunit_degradation | 564 H2O + 564 ATP + PAS_chr2-1_0378_subunit -> 564 H+ + 564 Phosphate + 11 L-Glutamine + 36 L-Glutamate + 564 ADP + 10 L-Methionine + 25 L-Serine + 40 L-Alanine + 20 L-Aspartate + 26 Glycine + 15 L-Asparagine + 29 L-Arginine + 2 L-Tryptophan + 15 L-Phenylalanine + 34 L-Lysine + 10 L-Tyrosine + 26 L-Threonine + 3 L-Cysteine + 46 L-Leucine + 7 L-Histidine + 34 L-Valine + 19 L-Proline + 27 L-Isoleucine | cytoplasm | - | - | -
r_PAS_chr2-1_0481_subunit_degradation | 187 H2O + 187 ATP + PAS_chr2-1_0481_subunit -> 187 H+ + 187 Phosphate + 4 L-Glutamine + 5 L-Glutamate + 187 ADP + 4 L-Methionine + 11 L-Serine + 16 L-Alanine + 8 L-Aspartate + 17 Glycine + 2 L-Asparagine + 16 L-Arginine + 4 L-Phenylalanine + 9 L-Lysine + L-Tyrosine + 13 L-Threonine + L-Cysteine + 7 L-Leucine + 2 L-Histidine + 14 L-Valine + 6 L-Proline + 5 L-Isoleucine | cytoplasm | - | - | -
r_PAS_chr2-1_0592_subunit_degradation | 2789 H2O + 2789 ATP + PAS_chr2-1_0592_subunit -> 2789 H+ + 2789 Phosphate + 88 L-Glutamine + 123 L-Glutamate + 2789 ADP + 39 L-Methionine + 220 L-Serine + 103 L-Alanine + 119 L-Aspartate + 94 Glycine + 115 L-Asparagine + 109 L-Arginine + 19 L-Tryptophan + 98 L-Phenylalanine + 164 L-Lysine + 56 L-Tyrosine + 118 L-Threonine + 30 L-Cysteine + 234 L-Leucine + 30 L-Histidine + 148 L-Valine + 123 L-Proline + 117 L-Isoleucine | cytoplasm | - | - | -